One subsystem of AGORA2 Cutibacterium acnes HL083PA1, a genome-scale metabolic model of Cutibacterium acnes HL083PA1, version 2.01: 10 reactions and 12 genes.

reaction | equation | compartment | EC | gene rule | PMID
Carbamoyl-Phosphate Synthase (Glutamine-Hydrolysing) | 2 ATP + L-glutamine + Water + Bicarbonate -> 2 ADP + Carbamoyl phosphate + L-glutamate + 2 proton + hydrogenphosphate | cytosol | 6.3.5.5 | 765087.3.2024_4.peg or 765087.3.2025_1.peg | -
aspartate carbamoyltransferase | L-aspartate + Carbamoyl phosphate -> N-Carbamoyl-L-aspartate + proton + hydrogenphosphate | cytosol | 2.1.3.2 | 765087.3.2022_5.peg | -
Dihydroorotase | (S)-dihydroorotate + Water <-> N-Carbamoyl-L-aspartate + proton | cytosol | 3.5.2.3 | 765087.3.2023_6.peg | -
CTP Synthase (Glutamine) | ATP + L-glutamine + Water + UTP -> ADP + CTP + L-glutamate + 2 proton + hydrogenphosphate | cytosol | 6.3.4.2 | 765087.3.2411_19.peg | -
Orotidine-5-phosphate pyrophosphate phosphoribosyltransferase | Orotate + 5-Phospho-alpha-D-ribose 1-diphosphate -> Orotidine 5-phosphate + Diphosphate | cytosol | 2.4.2.10 | 765087.3.2029_13.peg | -
Orotidine-5-Phosphate Decarboxylase | proton + Orotidine 5-phosphate -> Carbon dioxide + UMP | cytosol | 4.1.1.23 | 765087.3.2028_14.peg | -
Uridine Kinase (ATP:Uridine) | ATP + Uridine -> ADP + proton + UMP | cytosol | 2.7.1.213, 2.7.1.48 | WP_002515978.1 | -
uridine kinase (GTP:Uridine) | GTP + Uridine -> GDP + proton + UMP | cytosol | 2.7.1.48 | WP_002515978.1 | -
uridine kinase (ITP:Uridine) | ITP(3-) + Uridine -> proton + IDP(3-) + UMP | cytosol | 2.7.1.48 | WP_002515978.1 | -
yUMP synthetase | alpha-D-Ribose 5-phosphate + uracil <-> Water + Pseudouridine 5-phosphate | cytosol | 4.2.1.70 | (HMPREF9585_RS03650 and HMPREF9585_RS08555) or unknown genes and HMPREF9585_RS00090 and HMPREF9585_RS02920 and unknown genes | -

Subsystem: Pyrimidine synthesis